One subsystem of AGORA2 Helicobacter pylori NQ4161, a genome-scale metabolic model of Helicobacter pylori NQ4161, version 2.01: 7 reactions and 8 genes.
Reactions are grouped by the subsystem they have in other AGORA2 strains.

reaction | equation | compartment | EC | gene rule | PMID
glutamate racemase | D-Glutamate <-> L-glutamate | cytoplasm | 5.1.1.3 | 992030.3.973.peg | -
ATP:L-glutamate 1-phosphotransferase | ATP + L-glutamate + H+ <-> ADP + L-Glutamyl 1-phosphate | cytoplasm | - | AYS35_RS07150 or WP_000879966.1 | -
Glutamine Synthetase | ATP + L-glutamate + Ammonium -> ADP + L-glutamine + H+ + phosphate | cytoplasm | 6.3.1.2 | 992030.3.964_18.peg | -
Glutamate Decarboxylase | L-glutamate + H+ -> 4-Aminobutanoate + CO2 | cytoplasm | 4.1.1.15 | AYS35_RS00035 or WP_001158607.1 | -
glutamate dehydrogenase (NADP) | L-glutamate + H2O + NADP+ <-> 2-Oxoglutarate + H+ + NADPH + Ammonium | cytoplasm | 1.4.1.4 | 992030.3.50_8.peg | -
1-pyrroline-5-carboxylate dehydrogenase | 1-Pyrroline-5-carboxylate + 2 H2O + NAD+ -> L-glutamate + H+ + NADH | cytoplasm | 1.5.1.12 | AYS35_RS06000 | -
1-pyrroline-5-carboxylate dehydrogenase | L-Glutamate 5-semialdehyde + H2O + NAD+ -> L-glutamate + 2 H+ + NADH | cytoplasm | 1.5.1.12 | AYS35_RS06000 | -

Genes: AYS35_RS07150, WP_000879966.1, 992030.3.964_18.peg, AYS35_RS00035, WP_001158607.1, 992030.3.50_8.peg, 992030.3.973.peg, AYS35_RS06000

Subsystem: Glutamate metabolism